Organism: Mus musculus
Category: Metabolic
Propagated by homology from PW035731

## Reactions among these elements
1. Dihydroxyacetone phosphate + NADH => Glycerol 3-phosphate + NAD; catalyst: Glycerol-3-phosphate dehydrogenase [NAD(+)], cytoplasmic (Gpd1)
2. Eicosadienoyl-CoA + Glycerol 3-phosphate => Coenzyme A + LysoPA(20:2(11Z,14Z)/0:0); catalyst: Glycerol-3-phosphate acyltransferase (Gpam)
3. LysoPA(20:2(11Z,14Z)/0:0) + Docosahexaenoyl-CoA => Coenzyme A + PA(20:2(11Z,14Z)/22:6(4Z,7Z,10Z,13Z,16Z,19Z)); catalyst: 1-Acyl-sn-glycerol-3-phosphate acyltransferase (Agpat2)
4. PA(20:2(11Z,14Z)/22:6(4Z,7Z,10Z,13Z,16Z,19Z)) + Water => DG(20:2(11Z,14Z)/22:6(4Z,7Z,10Z,13Z,16Z,19Z)/0:0) + Phosphate; catalyst: Phosphatidate phosphatase (Lpin1)
5. DG(20:2(11Z,14Z)/22:6(4Z,7Z,10Z,13Z,16Z,19Z)/0:0) + Osbondoyl-CoA => TG(20:2(11Z,14Z)/22:6(4Z,7Z,10Z,13Z,16Z,19Z)/22:5(4Z,7Z,10Z,13Z,16Z)) + Coenzyme A; catalyst: Diacylglycerol O-acyltransferase

## Proteins
Glycerol-3-phosphate dehydrogenase [NAD(+)], cytoplasmic (Gpd1, P13707); Glycerol-3-phosphate dehydrogenase [NAD(+)], cytoplasmic (Gpd1, Q5DTS5); Glycerol-3-phosphate acyltransferase; 1-acyl-sn-glycerol-3-phosphate acyltransferase

## Genes in the diagram
Gpam, Agpat1, Lpin1, Dgat1

## Metabolites
Coenzyme A; DG(20:2(11Z,14Z)/22:6(4Z,7Z,10Z,13Z,16Z,19Z)/0:0); Dihydroxyacetone phosphate; Docosahexaenoyl-CoA; Eicosadienoyl-CoA; Glycerol 3-phosphate; Hydrogen Ion; LysoPA(20:2(11Z,14Z)/0:0); NAD; NADH; Osbondoyl-CoA; PA(20:2(11Z,14Z)/22:6(4Z,7Z,10Z,13Z,16Z,19Z)); Phosphate; TG(20:2(11Z,14Z)/22:6(4Z,7Z,10Z,13Z,16Z,19Z)/22:5(4Z,7Z,10Z,13Z,16Z)); Water

## Description
A triglyceride (TG, triacylglycerol, TAG, or triacylglyceride) is an ester derived from glycerol and three fatty acids. Triglycerides are the main constituents of body fat in humans and other animals, as well as vegetable fat. They are also present in the blood to enable the bidirectional transference of adipose fat and blood glucose from the liver, and are a major component of human skin oils. (Wikipedia) De novo biosynthesis of triglycerides is also known as the phosphatidic acid pathway, and it is mainly associated with the liver and adipose tissue. All membrane-localized enzymes are coloured dark green in the image. First, dihydroxyacetone phosphate (or glycerone phosphate) from glycolysis is used by the cytosolic enzyme glycerol-3-phosphate dehydrogenase [NAD(+)] to synthesize sn-glycerol 3-phosphate. Second, the mitochondrial outer membrane enzyme glycerol-3-phosphate acyltransferase esterifies an acyl-group to the sn-1 position of sn-glycerol 3-phosphate to form 1-acyl-sn-glycerol 3-phosphate (lysophosphatidic acid or LPA). The next three steps are localized to the endoplasmic reticulum membrane. The enzyme 1-acyl-sn-glycerol-3-phosphate acyltransferase converts LPA into phosphatidic acid (1,2-diacyl-sn-glycerol 3-phosphate) by esterifying an acyl-group to the sn-2 position of the glycerol backbone. Next, magnesium-dependent phosphatidate phosphatase catalyzes the conversion of phosphatidic acid into diacylglycerol. Last, the enzyme diacylglycerol O-acyltransferase synthesizes triacylglycerol from diacylglycerol and a fatty acyl-CoA.

Pathway: De Novo Triacylglycerol Biosynthesis TG(20:2(11Z,14Z)/22:6(4Z,7Z,10Z,13Z,16Z,19Z)/22:5(4Z,7Z,10Z,13Z,16Z)) (PW142907)